One subsystem of 2013777.0 (lanl/friendlyNets), a genome-scale metabolic model of Firmicutes bacterium HGW-Firmicutes-16: 18 reactions and 22 genes.
The model file names no subsystems; reactions are grouped by the subsystem or pathway that their identifiers have in BiGG, VMH, KEGG or MetaCyc, so a group may be only a fragment of its pathway.

1. ATP:L-aspartate 4-phosphotransferase, EC 2.7.2.4
   ATP + L-Aspartate <-> 4-Phospho-L-aspartate + ADP  (cytosol)
   Genes: PKM73311.1

2. L-Aspartate-4-semialdehyde:NADP+ oxidoreductase (phosphorylating), EC 1.2.1.11
   NADPH + H+ + 4-Phospho-L-aspartate -> NADP + Phosphate + L-Aspartate4-semialdehyde  (cytosol)
   Genes: PKM73986.1

3. L-Homoserine:NAD+ oxidoreductase, EC 1.1.1.3
   L-Homoserine + NAD <-> NADH + H+ + L-Aspartate4-semialdehyde  (cytosol)
   Genes: PKM73310.1

4. L-Homoserine:NADP+ oxidoreductase, EC 1.1.1.3
   NADP + L-Homoserine <-> NADPH + H+ + L-Aspartate4-semialdehyde  (cytosol)
   Genes: PKM73310.1

5. ATP:(R)-glycerate 3-phosphotransferase, EC 2.7.1.31
   Glycerate + ATP -> 3-Phosphoglycerate + ADP + H+  (cytosol)
   Genes: PKM72365.1

6. 3-Phospho-D-glycerate:NAD+ 2-oxidoreductase, EC 1.1.1.95
   NAD + 3-Phosphoglycerate <-> 3-Phosphonooxypyruvate + NADH + H+  (cytosol)
   Genes: PKM72220.1 or PKM74028.1 or PKM73579.1

7. 3-Phosphoserine:2-oxoglutarate aminotransferase, EC 2.6.1.52
   phosphoserine + 2-Oxoglutarate <-> L-Glutamate + 3-Phosphonooxypyruvate  (cytosol)
   Genes: PKM74029.1

8. Sarcosine:oxygen oxidoreductase (demethylating), EC 1.5.3.1
   Sarcosine + H2O + O2 -> Formaldehyde + H2O2 + Glycine  (cytosol)
   Genes: PKM72270.1 or PKM73227.1

9. 5,10-Methylenetetrahydrofolate:glycine hydroxymethyltransferase, EC 2.1.2.1
   H2O + Glycine + 5-10-Methylenetetrahydrofolate <-> Tetrahydrofolate + L-Serine  (cytosol)
   Genes: PKM73409.1

10. L-serine ammonia-lyase, EC 4.2.1.13, 4.3.1.17, 4.3.1.19
   L-Serine -> NH3 + Pyruvate  (cytosol)
   Genes: (PKM74120.1 and PKM74120.1) or PKM73349.1

11. S-aminomethyldihydrolipoylprotein:(6S)-tetrahydrofolate aminomethyltransferase (ammonia-forming), EC 2.1.2.10
   Tetrahydrofolate + S-Aminomethyldihydrolipoylprotein -> NH3 + 5-10-Methylenetetrahydrofolate + Dihydrolipolprotein  (cytosol)
   Genes: PKM74508.1 and PKM74507.1

12. dihydrolipoylprotein:NAD+ oxidoreductase, EC 1.8.1.4
   Dihydrolipolprotein + NAD <-> Lipoylprotein + NADH + H+  (cytosol)
   Genes: PKM72263.1

13. glycine:lipoylprotein oxidoreductase (decarboxylating and acceptor-aminomethylating), EC 1.4.4.2
   Glycine + H+ + Lipoylprotein -> S-Aminomethyldihydrolipoylprotein + CO2  (cytosol)
   Genes: PKM74509.1 or PKM72262.1 or PKM74510.1

14. L-threonine acetaldehyde-lyase (glycine-forming), EC 4.1.2.5
   L-Threonine <-> Glycine + Acetaldehyde  (cytosol)
   Genes: PKM74519.1

15. L-Allothreonine acetaldehyde-lyase, EC 4.1.2.48, 4.1.2.49, 4.1.2.5
   L-Allothreonine <-> Glycine + Acetaldehyde  (cytosol)
   Genes: PKM74519.1

16. O-phospho-L-homoserine phosphate-lyase (adding water;L-threonine-forming), EC 4.2.3.1, 4.2.99.2
   O-Phospho-L-homoserine + H2O -> Phosphate + L-Threonine  (cytosol)
   Genes: PKM73817.1

17. L-threonine ammonia-lyase (2-oxobutanoate-forming), EC 4.3.1.19
   L-Threonine -> 2-Oxobutyrate + NH3  (cytosol)
   Genes: PKM73349.1

18. choline dehydrogenase, EC 1.1.1.1
   NAD + Choline <-> Betaine aldehyde + NADH + H+  (cytosol)
   Genes: PKM72996.1

Subsystem: Glycine, serine and threonine metabolism